Biosynthesis of cofactors - Rhodococcus sp. M8-50
KEGG pathway rhos01240
Organism: Rhodococcus sp. M8-50 (Prokaryotes > Bacteria > Actinomycetota > Rhodococcus)
The steps and any description are KEGG's general ones. This genome's genes are matched to them by orthology.
Only part of this genome's gene assignments is listed here.
Class: Pathway map

[Cobalamin biosynthesis, cobyrinate a,c-diamide => cobalamin (module M00122, complete in this genome)]
1. Cob(II)yrinate a,c diamide => Adenosyl cobyrinate a,c diamide. 2 ATP + 2 Cob(II)yrinate a,c diamide + [Reduced NADPH---hemoprotein reductase] <=> 2 Triphosphate + 2 Adenosyl cobyrinate a,c diamide + [Oxidized NADPH---hemoprotein reductase] (R12184, EC 2.5.1.17). Catalysed by cob(I)alamin adenosyltransferase: cobO (QWW67_10225).
2. Adenosyl cobyrinate a,c diamide => Adenosyl cobyrinate hexaamide. Reaction R05225.
3. Adenosyl cobyrinate hexaamide => Adenosyl cobinamide. Reaction R07302.
4. Adenosyl cobinamide => Adenosyl cobinamide phosphate. Adenosyl cobinamide + ATP <=> Adenosyl cobinamide phosphate + ADP (R05221, EC 2.7.1.156). Catalysed by adenosylcobinamide kinase / adenosylcobinamide-phosphate guanylyltransferase: QWW67_10045. Alternatively: Adenosyl cobinamide + GTP <=> Adenosyl cobinamide phosphate + GDP (R06558, EC 2.7.1.156). Catalysed by adenosylcobinamide kinase / adenosylcobinamide-phosphate guanylyltransferase: QWW67_10045.
5. Adenosyl cobinamide phosphate => Adenosine-GDP-cobinamide. Adenosyl cobinamide phosphate + GTP <=> Adenosine-GDP-cobinamide + Diphosphate (R05222, EC 2.7.7.62). Catalysed by adenosylcobinamide kinase / adenosylcobinamide-phosphate guanylyltransferase: QWW67_10045.
6. New starting compound: Dimethylbenzimidazole => N1-(5-Phospho-alpha-D-ribosyl)-5,6-dimethylbenzimidazole. Nicotinate D-ribonucleotide + Dimethylbenzimidazole <=> Nicotinate + N1-(5-Phospho-alpha-D-ribosyl)-5,6-dimethylbenzimidazole + H+ (R04148, EC 2.4.2.21). Catalysed by nicotinate-nucleotide--dimethylbenzimidazole phosphoribosyltransferase: cobT (QWW67_05320).
7. N1-(5-Phospho-alpha-D-ribosyl)-5,6-dimethylbenzimidazole => alpha-Ribazole. Reaction R04594.
8. Adenosine-GDP-cobinamide + alpha-Ribazole => Cobamide coenzyme. Cobamide coenzyme + GMP <=> Adenosine-GDP-cobinamide + alpha-Ribazole (R05223, EC 2.7.8.26). Catalysed by adenosylcobinamide-GDP ribazoletransferase: QWW67_05325.

[Biotin biosynthesis, pimeloyl-ACP/CoA => biotin (module M00123, complete in this genome)]
1. Pimeloyl-[acyl-carrier protein] => 8-Amino-7-oxononanoate. Pimeloyl-[acyl-carrier protein] + L-Alanine <=> 8-Amino-7-oxononanoate + Acyl-carrier protein + CO2 (R10124, EC 2.3.1.47). Catalysed by 8-amino-7-oxononanoate synthase: QWW67_04825.
2. New starting compound: Pimeloyl-CoA => 8-Amino-7-oxononanoate. Pimeloyl-CoA + L-Alanine <=> 8-Amino-7-oxononanoate + CoA + CO2 (R03210, EC 2.3.1.47). Catalysed by 8-amino-7-oxononanoate synthase: QWW67_04825.
3. 8-Amino-7-oxononanoate => 7,8-Diaminononanoate. S-Adenosyl-L-methionine + 8-Amino-7-oxononanoate <=> S-Adenosyl-4-methylthio-2-oxobutanoate + 7,8-Diaminononanoate (R03231, EC 2.6.1.62). Catalysed by adenosylmethionine---8-amino-7-oxononanoate aminotransferase: QWW67_04830.
4. 7,8-Diaminononanoate => Dethiobiotin. ATP + 7,8-Diaminononanoate + CO2 <=> ADP + Orthophosphate + Dethiobiotin (R03182, EC 6.3.3.3). Catalysed by dethiobiotin synthetase: bioD (QWW67_04820).
5. Dethiobiotin => Biotin. Dethiobiotin + Sulfur donor + 2 S-Adenosyl-L-methionine + 2 e- + 2 H+ <=> Biotin + 2 L-Methionine + 2 5'-Deoxyadenosine (R01078, EC 2.8.1.6). Catalysed by biotin synthase: bioB (QWW67_04765).

[Lipoic acid biosynthesis, plants and bacteria, octanoyl-ACP => dihydrolipoyl-E2/H (module M00881, complete in this genome)]
1. Octanoyl-[acp] => [Lipoyl-carrier protein E2]-N6-octanoyl-L-lysine. Octanoyl-[acp] + Lipoyl-carrier protein E2 <=> [Lipoyl-carrier protein E2]-N6-octanoyl-L-lysine + Acyl-carrier protein (R12427, EC 2.3.1.181). Catalysed by lipoyl(octanoyl) transferase: lipB (QWW67_05355).
2. [Lipoyl-carrier protein E2]-N6-octanoyl-L-lysine => Enzyme N6-(dihydrolipoyl)lysine. [Lipoyl-carrier protein E2]-N6-octanoyl-L-lysine + [Fe-S] cluster scaffold protein carrying a [4Fe-4S]2+ cluster + 2 S-Adenosyl-L-methionine + 2 Reduced [2Fe-2S] ferredoxin + 8 H+ <=> Enzyme N6-(dihydrolipoyl)lysine + [Fe-S] cluster scaffold protein + 2 Hydrogen sulfide + 4 Fe2+ + 2 L-Methionine + 2 5'-Deoxyadenosine + 2 Oxidized [2Fe-2S] ferredoxin (R12423, EC 2.8.1.8). Catalysed by lipoyl synthase: lipA (QWW67_05360), lipA (QWW67_12275).
3. From the substrate of step 1: Octanoyl-[acp] => [Glycine cleavage system H]-N6-octanoyl-L-lysine. Octanoyl-[acp] + Glycine cleavage system H <=> [Glycine cleavage system H]-N6-octanoyl-L-lysine + Acyl-carrier protein (R12428, EC 2.3.1.181). Catalysed by lipoyl(octanoyl) transferase: lipB.
4. [Glycine cleavage system H]-N6-octanoyl-L-lysine => Dihydrolipoylprotein. [Glycine cleavage system H]-N6-octanoyl-L-lysine + [Fe-S] cluster scaffold protein carrying a [4Fe-4S]2+ cluster + 2 S-Adenosyl-L-methionine + 2 Reduced [2Fe-2S] ferredoxin + 8 H+ <=> Dihydrolipoylprotein + [Fe-S] cluster scaffold protein + 2 Hydrogen sulfide + 4 Fe2+ + 2 L-Methionine + 2 5'-Deoxyadenosine + 2 Oxidized [2Fe-2S] ferredoxin (R12424, EC 2.8.1.8). Catalysed by lipoyl synthase: lipA.

[Coenzyme A biosynthesis, pantothenate => CoA (module M00120, complete in this genome)]
1. Pantothenate => D-4'-Phosphopantothenate. ATP + Pantothenate <=> ADP + D-4'-Phosphopantothenate (R03018, EC 2.7.1.33). Catalysed by type I pantothenate kinase: coaA (QWW67_25615).
2. D-4'-Phosphopantothenate => (R)-4'-Phosphopantothenoyl-L-cysteine. Reaction R04230 or R04231.
3. (R)-4'-Phosphopantothenoyl-L-cysteine => Pantetheine 4'-phosphate. Reaction R03269.
4. Pantetheine 4'-phosphate => Dephospho-CoA. ATP + Pantetheine 4'-phosphate <=> Diphosphate + Dephospho-CoA (R03035, EC 2.7.7.3). Catalysed by pantetheine-phosphate adenylyltransferase: coaD (QWW67_00910).
5. Dephospho-CoA => CoA. ATP + Dephospho-CoA <=> ADP + CoA (R00130, EC 2.7.1.24). Catalysed by dephospho-CoA kinase: coaE (QWW67_04295).

[Adenine ribonucleotide biosynthesis, IMP => ADP,ATP (module M00049, complete in this genome)]
1. IMP => N6-(1,2-Dicarboxyethyl)-AMP. Reaction R01135.
2. N6-(1,2-Dicarboxyethyl)-AMP => AMP. N6-(1,2-Dicarboxyethyl)-AMP <=> Fumarate + AMP (R01083, EC 4.3.2.2). Catalysed by adenylosuccinate lyase: purB (QWW67_22055).
3. AMP => ADP. Reaction R00127 or R00333.
4. ADP => ATP. ATP + NDP <=> ADP + Nucleoside triphosphate (R00331, EC 2.7.4.6). Catalysed by nucleoside-diphosphate kinase: ndk (QWW67_00795).

[Siroheme biosynthesis, glutamyl-tRNA => siroheme (module M00846, partly present)]
1. L-Glutamyl-tRNA(Glu) => (S)-4-Amino-5-oxopentanoate. Reaction R04109.
2. (S)-4-Amino-5-oxopentanoate => 5-Aminolevulinate. 5-Aminolevulinate <=> (S)-4-Amino-5-oxopentanoate (R02272, EC 5.4.3.8). Catalysed by glutamate-1-semialdehyde 2,1-aminomutase: hemL (QWW67_08990).
3. 5-Aminolevulinate => Porphobilinogen. 2 5-Aminolevulinate <=> Porphobilinogen + 2 H2O (R00036, EC 4.2.1.24). Catalysed by porphobilinogen synthase: hemB (QWW67_09045).
4. Porphobilinogen => Hydroxymethylbilane. 4 Porphobilinogen + H2O <=> Hydroxymethylbilane + 4 Ammonia (R00084, EC 2.5.1.61). Catalysed by hydroxymethylbilane synthase: hemC (QWW67_09055).
5. Hydroxymethylbilane => Uroporphyrinogen III. Reaction R03165.
6. Uroporphyrinogen III => Precorrin 2. 2 S-Adenosyl-L-methionine + Uroporphyrinogen III <=> 2 S-Adenosyl-L-homocysteine + Precorrin 2 (R03194, EC 2.1.1.107). Catalysed by uroporphyrin-III C-methyltransferase / precorrin-2 dehydrogenase / sirohydrochlorin ferrochelatase: cobA (QWW67_01340).
7. Precorrin 2 => Sirohydrochlorin. Precorrin 2 + NAD+ <=> Sirohydrochlorin + NADH + H+ (R03947, EC 1.3.1.76). Catalysed by uroporphyrin-III C-methyltransferase / precorrin-2 dehydrogenase / sirohydrochlorin ferrochelatase: cobA.
8. Sirohydrochlorin => Siroheme. Siroheme + 2 H+ <=> Fe2+ + Sirohydrochlorin (R02864, EC 4.99.1.4). Catalysed by uroporphyrin-III C-methyltransferase / precorrin-2 dehydrogenase / sirohydrochlorin ferrochelatase: cobA.

[Heme biosynthesis, plants and bacteria, glutamate => heme (module M00121, partly present)]
1. L-Glutamate => L-Glutamyl-tRNA(Glu). tRNA(Glu) + L-Glutamate + ATP <=> L-Glutamyl-tRNA(Glu) + Diphosphate + AMP (R05578, EC 6.1.1.17). Catalysed by glutamyl-tRNA synthetase: gltX (QWW67_06065), gluQRS (QWW67_19250).
2. L-Glutamyl-tRNA(Glu) => (S)-4-Amino-5-oxopentanoate. Reaction R04109.
3. (S)-4-Amino-5-oxopentanoate => 5-Aminolevulinate. Reaction R02272 (hemL), as in step 2 of module M00846.
4. 5-Aminolevulinate => Porphobilinogen. Reaction R00036 (hemB), as in step 3 of module M00846.
5. Porphobilinogen => Hydroxymethylbilane. Reaction R00084 (hemC), as in step 4 of module M00846.
6. Hydroxymethylbilane => Uroporphyrinogen III. Reaction R03165.
7. Uroporphyrinogen III => Coproporphyrinogen III. Uroporphyrinogen III <=> Coproporphyrinogen III + 4 CO2 (R03197, EC 4.1.1.37). Catalysed by uroporphyrinogen decarboxylase: hemE (QWW67_02070).
8. Coproporphyrinogen III => Protoporphyrinogen IX. Reaction R03220 or R06895.
9. Protoporphyrinogen IX => Protoporphyrin. Reaction R03222 or R09489 or R12605.
10. Protoporphyrin => Heme. Reaction R00310.

[NAD biosynthesis, aspartate => quinolinate => NAD (module M00115, partly present)]
1. L-Aspartate => Iminoaspartate. Reaction R00481 or R07410 or R07407.
2. Iminoaspartate => Quinolinate. Quinolinate + 2 H2O + Orthophosphate <=> Iminoaspartate + Glycerone phosphate (R04292, EC 2.5.1.72). Catalysed by quinolinate synthase: nadA (QWW67_04735).
3. Quinolinate => Nicotinate D-ribonucleotide. Nicotinate D-ribonucleotide + Diphosphate + CO2 <=> Quinolinate + 5-Phospho-alpha-D-ribose 1-diphosphate (R03348, EC 2.4.2.19). Catalysed by nicotinate-nucleotide pyrophosphorylase (carboxylating): nadC (QWW67_04725).
4. Nicotinate D-ribonucleotide => Deamino-NAD+. ATP + Nicotinate D-ribonucleotide <=> Diphosphate + Deamino-NAD+ (R03005, EC 2.7.7.18). Catalysed by nicotinate-nucleotide adenylyltransferase: nadD (QWW67_05970).
5. Deamino-NAD+ => NAD+. ATP + Deamino-NAD+ + Ammonia <=> AMP + Diphosphate + NAD+ (R00189, EC 6.3.1.5). Catalysed by NAD+ synthase: nadE (QWW67_06390).

[Pyrimidine ribonucleotide biosynthesis, UMP => UDP/UTP,CDP/CTP (module M00052, partly present)]
1. UMP <=> UDP. ATP + UMP <=> ADP + UDP (R00158, EC 2.7.4.22). Catalysed by uridylate kinase: pyrH (QWW67_01235).
2. UDP <=> UTP. ATP + UDP <=> ADP + UTP (R00156, EC 2.7.4.6). Catalysed by nucleoside-diphosphate kinase: ndk.
3. UTP => CTP. Reaction R00571 or R00573.
4. CTP <=> CDP. ATP + CDP <=> ADP + CTP (R00570, EC 2.7.4.6). Catalysed by nucleoside-diphosphate kinase: ndk.

[Pantothenate biosynthesis, valine/L-aspartate => pantothenate (module M00119, partly present)]
1. L-Valine <=> 3-Methyl-2-oxobutanoic acid. L-Valine + 2-Oxoglutarate <=> 3-Methyl-2-oxobutanoic acid + L-Glutamate (R01214, EC 2.6.1.42). Catalysed by branched-chain amino acid aminotransferase: QWW67_05330.
2. 3-Methyl-2-oxobutanoic acid => 2-Dehydropantoate. 5,10-Methylenetetrahydrofolate + 3-Methyl-2-oxobutanoic acid + H2O <=> Tetrahydrofolate + 2-Dehydropantoate (R01226, EC 2.1.2.11). Catalysed by 3-methyl-2-oxobutanoate hydroxymethyltransferase: panB (QWW67_05440).
3. 2-Dehydropantoate => (R)-Pantoate. Reaction R02472.
4. New starting compound: L-Aspartate => beta-Alanine. Reaction R00489.
5. (R)-Pantoate + beta-Alanine => Pantothenate. ATP + (R)-Pantoate + beta-Alanine <=> AMP + Diphosphate + Pantothenate (R02473, EC 6.3.2.1). Catalysed by pantoate--beta-alanine ligase: panC (QWW67_20840).

[Thiamine biosynthesis, archaea, AIR (+ NAD+) => TMP/TPP (module M00896, partly present)]
1. Glycine + NAD+ => ADP-5-ethyl-4-methylthiazole-2-carboxylate. Reaction R12026.
2. ADP-5-ethyl-4-methylthiazole-2-carboxylate => 2-(2-Carboxy-4-methylthiazol-5-yl)ethyl phosphate. Reaction R10711.
3. New starting compound: Aminoimidazole ribotide => 4-Amino-2-methyl-5-(phosphooxymethyl)pyrimidine. Aminoimidazole ribotide + S-Adenosyl-L-methionine <=> 4-Amino-2-methyl-5-(phosphooxymethyl)pyrimidine + 5'-Deoxyadenosine + L-Methionine + Formate + CO (R03472, EC 4.1.99.17). Catalysed by phosphomethylpyrimidine synthase: thiC (QWW67_09855).
4. 4-Amino-2-methyl-5-(phosphooxymethyl)pyrimidine => 4-Amino-5-hydroxymethyl-2-methylpyrimidine diphosphate. ATP + 4-Amino-2-methyl-5-(phosphooxymethyl)pyrimidine <=> ADP + 4-Amino-5-hydroxymethyl-2-methylpyrimidine diphosphate (R04509, EC 2.7.4.7). Catalysed by hydroxymethylpyrimidine/phosphomethylpyrimidine kinase: thiD (QWW67_09860).
5. 4-Amino-5-hydroxymethyl-2-methylpyrimidine diphosphate + 2-(2-Carboxy-4-methylthiazol-5-yl)ethyl phosphate => Thiamin monophosphate. 4-Amino-5-hydroxymethyl-2-methylpyrimidine diphosphate + 2-(2-Carboxy-4-methylthiazol-5-yl)ethyl phosphate <=> Thiamin monophosphate + Diphosphate + CO2 (R10712, EC 2.5.1.3). Catalysed by thiamine-phosphate pyrophosphorylase: thiE (QWW67_09915).
6. Thiamin monophosphate => Thiamin diphosphate. Reaction R00617.

[Further reactions]
- Cobalt-dihydro-precorrin 6 => Cobalt-precorrin 7. Cobalt-dihydro-precorrin 6 + S-Adenosyl-L-methionine <=> Cobalt-precorrin 7 + S-Adenosyl-L-homocysteine + CO2 (R07774, EC 2.1.1.196). Catalysed by precorrin-6B C5,15-methyltransferase / cobalt-precorrin-6B C5,C15-methyltransferase: cbiE (QWW67_10215).
- Cobalt-precorrin 7 => Cobalt-precorrin 8. Cobalt-precorrin 7 + S-Adenosyl-L-methionine <=> Cobalt-precorrin 8 + S-Adenosyl-L-homocysteine (R07775, EC 2.1.1.289). Catalysed by precorrin-6B C5,15-methyltransferase / cobalt-precorrin-6B C5,C15-methyltransferase: cbiE.
- Isochorismate => 2-Succinyl-5-enolpyruvyl-6-hydroxy-3-cyclohexene-1-carboxylate. Isochorismate + 2-Oxoglutarate <=> 2-Succinyl-5-enolpyruvyl-6-hydroxy-3-cyclohexene-1-carboxylate + CO2 (R08165, EC 2.2.1.9). Catalysed by 2-succinyl-5-enolpyruvyl-6-hydroxy-3-cyclohexene-1-carboxylate synthase: menD (QWW67_08820).
- 2-Succinylbenzoate => 2-Succinylbenzoyl-CoA. ATP + 2-Succinylbenzoate + CoA <=> AMP + Diphosphate + 2-Succinylbenzoyl-CoA (R04030, EC 6.2.1.26). Catalysed by o-succinylbenzoate---CoA ligase: menE (QWW67_08910).
- Precorrin 5 => Precorrin 6X. Precorrin 6X + Acetate + S-Adenosyl-L-homocysteine <=> Precorrin 5 + S-Adenosyl-L-methionine + H2O (R05219, EC 2.1.1.152). Catalysed by precorrin-6A synthase: cobF (QWW67_10185).
- Precorrin 6Y => Precorrin 8X. 2 S-Adenosyl-L-methionine + Precorrin 6Y <=> 2 S-Adenosyl-L-homocysteine + Precorrin 8X + CO2 (R05149, EC 2.1.1.132). Catalysed by precorrin-6B C5,15-methyltransferase / cobalt-precorrin-6B C5,C15-methyltransferase: cbiE.
- Hydrogenobyrinate a,c diamide => Cob(II)yrinate a,c diamide. Hydrogenobyrinate a,c diamide + Cobalt ion + ATP + H2O <=> Cob(II)yrinate a,c diamide + Orthophosphate + ADP + H+ (R05227, EC 6.6.1.2). Catalysed by cobaltochelatase CobN: cobN (QWW67_10190).
- 3-Ketoglutaryl-[acp] methyl ester => 3-Hydroxyglutaryl-[acp] methyl ester. 3-Ketoglutaryl-[acp] methyl ester + NADPH + H+ <=> 3-Hydroxyglutaryl-[acp] methyl ester + NADP+ (R10116, EC 1.1.1.100). Catalysed by 3-oxoacyl-[acyl-carrier protein] reductase: QWW67_12510.
- 3-Ketopimeloyl-[acp] methyl ester => 3-Hydroxypimeloyl-[acp] methyl ester. 3-Ketopimeloyl-[acp] methyl ester + NADPH + H+ <=> 3-Hydroxypimeloyl-[acp] methyl ester + NADP+ (R10120, EC 1.1.1.100). Catalysed by 3-oxoacyl-[acyl-carrier protein] reductase: QWW67_12510.
- GTP => 2,5-Diamino-6-(5-phospho-D-ribosylamino)pyrimidin-4(3H)-one. GTP + 4 H2O <=> Formate + 2,5-Diamino-6-(5-phospho-D-ribosylamino)pyrimidin-4(3H)-one + 2 Orthophosphate (R00425, EC 3.5.4.25). Catalysed by 3,4-dihydroxy 2-butanone 4-phosphate synthase / GTP cyclohydrolase II: ribB (QWW67_27530).
- 2,5-Diamino-6-(5-phospho-D-ribosylamino)pyrimidin-4(3H)-one => 5-Amino-6-(5'-phosphoribosylamino)uracil. 2,5-Diamino-6-(5-phospho-D-ribosylamino)pyrimidin-4(3H)-one + H2O <=> 5-Amino-6-(5'-phosphoribosylamino)uracil + Ammonia (R03459, EC 3.5.4.26). Catalysed by diaminohydroxyphosphoribosylaminopyrimidine deaminase / 5-amino-6-(5-phosphoribosylamino)uracil reductase: ribD (QWW67_02855).
- 5-Amino-6-(5'-phosphoribosylamino)uracil => 5-Amino-6-(5'-phospho-D-ribitylamino)uracil. 5-Amino-6-(5'-phospho-D-ribitylamino)uracil + NADP+ <=> 5-Amino-6-(5'-phosphoribosylamino)uracil + NADPH + H+ (R03458, EC 1.1.1.193). Catalysed by diaminohydroxyphosphoribosylaminopyrimidine deaminase / 5-amino-6-(5-phosphoribosylamino)uracil reductase: ribD.
- D-Ribulose 5-phosphate => L-3,4-Dihydroxybutan-2-one 4-phosphate. D-Ribulose 5-phosphate <=> L-3,4-Dihydroxybutan-2-one 4-phosphate + Formate (R07281, EC 4.1.99.12). Catalysed by 3,4-dihydroxy 2-butanone 4-phosphate synthase / GTP cyclohydrolase II: ribB.
- 5-Amino-6-(1-D-ribitylamino)uracil + L-3,4-Dihydroxybutan-2-one 4-phosphate => 6,7-Dimethyl-8-(D-ribityl)lumazine. 5-Amino-6-(1-D-ribitylamino)uracil + L-3,4-Dihydroxybutan-2-one 4-phosphate <=> 6,7-Dimethyl-8-(D-ribityl)lumazine + 2 H2O + Orthophosphate (R04457, EC 2.5.1.78). Catalysed by 6,7-dimethyl-8-ribityllumazine synthase: ribH (QWW67_02870).
- Glycine => Iminoglycine. Glycine + Oxygen <=> Iminoglycine + Hydrogen peroxide (R07463, EC 1.4.3.19). Catalysed by glycine oxidase: thiO (QWW67_09910).
- D-Fructose 6-phosphate => D-Mannose 6-phosphate. D-Mannose 6-phosphate <=> D-Fructose 6-phosphate (R00772, EC 5.3.1.8). Catalysed by mannose-6-phosphate isomerase: manA (QWW67_06960), manA (QWW67_11010).
- 7,8-Dihydroneopterin => 6-(Hydroxymethyl)-7,8-dihydropterin. 7,8-Dihydroneopterin <=> Glycolaldehyde + 6-(Hydroxymethyl)-7,8-dihydropterin (R03504, EC 4.1.2.25). Catalysed by 7,8-dihydroneopterin aldolase/epimerase/oxygenase: folB (QWW67_20815).
- 6-(Hydroxymethyl)-7,8-dihydropterin => Dihydropteroate. 6-(Hydroxymethyl)-7,8-dihydropterin + 4-Aminobenzoate <=> Dihydropteroate + H2O (R03066, EC 2.5.1.15). Catalysed by dihydropteroate synthase: folP (QWW67_20810).
- 6-Hydroxymethyl-7,8-dihydropterin diphosphate => Dihydropteroate. 6-Hydroxymethyl-7,8-dihydropterin diphosphate + 4-Aminobenzoate <=> Diphosphate + Dihydropteroate (R03067, EC 2.5.1.15). Catalysed by dihydropteroate synthase: folP.
- L-Gulonate => L-Gulono-1,4-lactone. L-Gulono-1,4-lactone + H2O <=> L-Gulonate (R02933, EC 3.1.1.17). Catalysed by gluconolactonase: QWW67_17830.
- 2-Oxo-3-hydroxy-4-phosphobutanoate <=> O-Phospho-4-hydroxy-L-threonine. O-Phospho-4-hydroxy-L-threonine + 2-Oxoglutarate <=> 2-Oxo-3-hydroxy-4-phosphobutanoate + L-Glutamate (R05085, EC 2.6.1.52). Catalysed by phosphoserine aminotransferase: serC (QWW67_23730).
- Pyridoxine phosphate => Pyridoxal phosphate. Pyridoxine phosphate + Oxygen <=> Hydrogen peroxide + Pyridoxal phosphate (R00278, EC 1.4.3.5). Catalysed by pyridoxamine 5'-phosphate oxidase: pdxH (QWW67_23740).
- L-Glutamine => Carbamoyl phosphate. 2 ATP + L-Glutamine + HCO3- + H2O <=> 2 ADP + Orthophosphate + L-Glutamate + Carbamoyl phosphate (R00575, EC 6.3.5.5). Catalysed by carbamoyl-phosphate synthase large subunit: carB (QWW67_02775); carbamoyl-phosphate synthase small subunit: carA (QWW67_02770).
- Orotate + 5-Phospho-alpha-D-ribose 1-diphosphate => Orotidine 5'-phosphate. Orotidine 5'-phosphate + Diphosphate <=> Orotate + 5-Phospho-alpha-D-ribose 1-diphosphate (R01870, EC 2.4.2.10). Catalysed by orotate phosphoribosyltransferase: pyrE (QWW67_10350).
- Orotidine 5'-phosphate => UMP. Orotidine 5'-phosphate <=> UMP + CO2 (R00965, EC 4.1.1.23). Catalysed by orotidine-5'-phosphate decarboxylase: pyrF (QWW67_02780).
- (2S)-2-Phospholactate => (2S)-Lactyl-2-diphospho-5'-guanosine. (2S)-2-Phospholactate + GTP <=> (2S)-Lactyl-2-diphospho-5'-guanosine + Diphosphate (R09397, EC 2.7.7.68). Catalysed by 2-phospho-L-lactate/phosphoenolpyruvate guanylyltransferase: cofC (QWW67_06005).
- (2S)-Lactyl-2-diphospho-5'-guanosine + 7,8-Didemethyl-8-hydroxy-5-deazariboflavin => Coenzyme F420-0. 7,8-Didemethyl-8-hydroxy-5-deazariboflavin + (2S)-Lactyl-2-diphospho-5'-guanosine <=> Coenzyme F420-0 + GMP (R09398, EC 2.7.8.28). Catalysed by LPPG:FO 2-phospho-L-lactate transferase: cofD (QWW67_06990).
- GTP => (8S)-3',8-Cyclo-7,8-dihydroguanosine 5'-triphosphate. GTP + S-Adenosyl-L-methionine + Reduced acceptor <=> (8S)-3',8-Cyclo-7,8-dihydroguanosine 5'-triphosphate + 5'-Deoxyadenosine + L-Methionine + Acceptor (R09394, EC 4.1.99.22). Catalysed by GTP 3',8-cyclase: moaA (QWW67_06400).
- (8S)-3',8-Cyclo-7,8-dihydroguanosine 5'-triphosphate => Precursor Z. (8S)-3',8-Cyclo-7,8-dihydroguanosine 5'-triphosphate + H2O <=> Precursor Z + Diphosphate (R11372, EC 4.6.1.17). Catalysed by cyclic pyranopterin monophosphate synthase: moaCB (QWW67_06410).
- 3-Aminopropanal => beta-Alanine. 3-Aminopropanal + NAD+ + H2O <=> beta-Alanine + NADH + H+ (R00904, EC 1.2.1.3). Catalysed by aldehyde dehydrogenase (NAD+): QWW67_15050.
- 8-Amino-7-(carboxyamino)nonanoate => Dethiobiotin. 8-Amino-7-(carboxyamino)nonanoate + ATP <=> Dethiobiotin + ADP + Orthophosphate (R12934, EC 6.3.3.3). Catalysed by dethiobiotin synthetase: bioD.
- Tetrahydrofolate => 5,10-Methylenetetrahydrofolate. 5,10-Methylenetetrahydrofolate + Glycine + H2O <=> Tetrahydrofolate + L-Serine (R00945, EC 2.1.2.1). Catalysed by glycine hydroxymethyltransferase: glyA (QWW67_25625).
- L-Glutamate => gamma-L-Glutamyl-L-cysteine. ATP + L-Glutamate + L-Cysteine <=> ADP + Orthophosphate + gamma-L-Glutamyl-L-cysteine (R00894, EC 6.3.2.2). Catalysed by glutamate---cysteine ligase: egtA (QWW67_24860).
- D-Ribose 5-phosphate + D-Glyceraldehyde 3-phosphate + L-Glutamine => Pyridoxal phosphate. D-Ribose 5-phosphate + D-Glyceraldehyde 3-phosphate + L-Glutamine <=> Pyridoxal phosphate + L-Glutamate + 3 H2O + Orthophosphate (R10089, EC 4.3.3.6). Catalysed by pyridoxal 5'-phosphate synthase pdxS subunit: pdxS (QWW67_02210); pyridoxal 5'-phosphate synthase pdxT subunit: pdxT (QWW67_02220).
- Chorismate => 4-Amino-4-deoxychorismate. Chorismate + L-Glutamine <=> 4-Amino-4-deoxychorismate + L-Glutamate (R01716, EC 2.6.1.85). Catalysed by para-aminobenzoate synthetase: pabB (QWW67_03620).
- 4-Amino-4-deoxychorismate => 4-Aminobenzoate. 4-Amino-4-deoxychorismate <=> 4-Aminobenzoate + Pyruvate (R05553, EC 4.1.3.38). Catalysed by 4-amino-4-deoxychorismate lyase: QWW67_22705.
- GTP => 7,8-Dihydroneopterin 3'-triphosphate. GTP + H2O <=> 7,8-Dihydroneopterin 3'-triphosphate + Formate (R00424, EC 3.5.4.16). Catalysed by GTP cyclohydrolase IA: folE (QWW67_20805).
- 4-Methyl-5-(2-phosphooxyethyl)thiazole + 4-Amino-5-hydroxymethyl-2-methylpyrimidine diphosphate => Thiamin monophosphate. 4-Amino-5-hydroxymethyl-2-methylpyrimidine diphosphate + 4-Methyl-5-(2-phosphooxyethyl)thiazole <=> Diphosphate + Thiamin monophosphate (R03223, EC 2.5.1.3). Catalysed by thiamine-phosphate pyrophosphorylase: thiE.
- Thiamine => 5-(2-Hydroxyethyl)-4-methylthiazole + 4-Amino-5-hydroxymethyl-2-methylpyrimidine. Thiamine + H2O <=> 4-Amino-5-hydroxymethyl-2-methylpyrimidine + 5-(2-Hydroxyethyl)-4-methylthiazole + H+ (R02133, EC 3.5.99.2). Catalysed by thiaminase (transcriptional activator TenA): QWW67_27710.
- 4-Amino-5-hydroxymethyl-2-methylpyrimidine => 4-Amino-2-methyl-5-(phosphooxymethyl)pyrimidine. ATP + 4-Amino-5-hydroxymethyl-2-methylpyrimidine <=> ADP + 4-Amino-2-methyl-5-(phosphooxymethyl)pyrimidine (R03471, EC 2.7.1.49). Catalysed by hydroxymethylpyrimidine/phosphomethylpyrimidine kinase: thiD.
- 5-(2-Hydroxyethyl)-4-methylthiazole => 4-Methyl-5-(2-phosphooxyethyl)thiazole. ATP + 5-(2-Hydroxyethyl)-4-methylthiazole <=> ADP + 4-Methyl-5-(2-phosphooxyethyl)thiazole (R04448, EC 2.7.1.50). Catalysed by hydroxyethylthiazole kinase: thiM (QWW67_05420).
- Enzyme N6-(dihydrolipoyl)lysine <=> Enzyme N6-(lipoyl)lysine. Enzyme N6-(dihydrolipoyl)lysine + NAD+ <=> Enzyme N6-(lipoyl)lysine + NADH + H+ (R07618, EC 1.8.1.4). Catalysed by dihydrolipoyl dehydrogenase: lpdA (QWW67_09635), lpdA (QWW67_12280).
- Pyridoxal <=> Pyridoxal phosphate. ATP + Pyridoxal <=> ADP + Pyridoxal phosphate (R00174, EC 2.7.1.35). Catalysed by pyridoxine kinase: thiD (QWW67_13060).
- L-Methionine => S-Adenosyl-L-methionine. Orthophosphate + Diphosphate + S-Adenosyl-L-methionine <=> ATP + L-Methionine + H2O (R00177, EC 2.5.1.6). Catalysed by S-adenosylmethionine synthetase: metK (QWW67_02805).
- Cob(I)alamin => Cobamide coenzyme. ATP + Cob(I)alamin <=> Triphosphate + Cobamide coenzyme (R01492, EC 2.5.1.17). Catalysed by cob(I)alamin adenosyltransferase: cobO.
- Pyridoxine <=> Pyridoxine phosphate. ATP + Pyridoxine <=> ADP + Pyridoxine phosphate (R01909, EC 2.7.1.35). Catalysed by pyridoxine kinase: thiD.
- 3-(4-Hydroxyphenyl)pyruvate => Homogentisate. 3-(4-Hydroxyphenyl)pyruvate + Oxygen <=> Homogentisate + CO2 (R02521, EC 1.13.11.27). Catalysed by 4-hydroxyphenylpyruvate dioxygenase: hppD (QWW67_14520).
- Reduced FMN => Dimethylbenzimidazole. Reduced FMN + Oxygen <=> Dimethylbenzimidazole + D-Erythrose 4-phosphate + H2O (R09083, EC 1.13.11.79). Catalysed by 5,6-dimethylbenzimidazole synthase: bluB (QWW67_22540).

[Other genes on the map]
- folK (QWW67_20820): 2-amino-4-hydroxy-6-hydroxymethyldihydropteridine diphosphokinase [K00950; EC 2.7.6.3]

[Modules complete in this genome]
- Adenine ribonucleotide biosynthesis, IMP => ADP,ATP (M00049)
- Coenzyme A biosynthesis, pantothenate => CoA (M00120)
- Cobalamin biosynthesis, cobyrinate a,c-diamide => cobalamin (M00122)
- Biotin biosynthesis, pimeloyl-ACP/CoA => biotin (M00123)
- Lipoic acid biosynthesis, plants and bacteria, octanoyl-ACP => dihydrolipoyl-E2/H (M00881)
- Pyridoxal phosphate biosynthesis, R5P + glyceraldehyde-3P + glutamine => pyridoxal-P (M00916)
